Pathway: Glycine, serine and threonine metabolism - Yersinia enterocolitica subsp. palearctica Y11 (serotype:0:3)
KEGG pathway yey00260
Organism: Yersinia enterocolitica subsp. palearctica Y11 (serotype:0:3) (Prokaryotes > Bacteria > Enterobacteria > Yersinia)
Derived from the reference map by orthology, which does not show that the pathway is active here.
Class: Metabolism > Amino acid metabolism

Serine is derived from 3-phospho-D-glycerate, an intermediate of glycolysis, and glycine is derived from serine. Threonine is an essential amino acid, which animals cannot synthesize. In bacteria and plants, threonine is derived from aspartate.

## Threonine biosynthesis, aspartate => homoserine => threonine (module M00018, complete in this genome)
1) L-Aspartate => 4-Phospho-L-aspartate. ATP + L-Aspartate <=> ADP + 4-Phospho-L-aspartate (R00480, EC 2.7.2.4). Catalysed by aspartate kinase: Y11_27771; bifunctional aspartokinase / homoserine dehydrogenase 1: aspartokinase (Y11_38311); bifunctional aspartokinase / homoserine dehydrogenase 2: aspartokinase (Y11_28141).
2) 4-Phospho-L-aspartate => L-Aspartate 4-semialdehyde. L-Aspartate 4-semialdehyde + Orthophosphate + NADP+ <=> 4-Phospho-L-aspartate + NADPH + H+ (R02291, EC 1.2.1.11). Catalysed by aspartate-semialdehyde dehydrogenase: Y11_31791.
3) L-Aspartate 4-semialdehyde <=> L-Homoserine. L-Homoserine + NAD+ <=> L-Aspartate 4-semialdehyde + NADH + H+ (R01773, EC 1.1.1.3). Catalysed by bifunctional aspartokinase / homoserine dehydrogenase 1: aspartokinase; bifunctional aspartokinase / homoserine dehydrogenase 2: aspartokinase. Alternatively: L-Homoserine + NADP+ <=> L-Aspartate 4-semialdehyde + NADPH + H+ (R01775, EC 1.1.1.3). Catalysed by bifunctional aspartokinase / homoserine dehydrogenase 1: aspartokinase; bifunctional aspartokinase / homoserine dehydrogenase 2: aspartokinase.
4) L-Homoserine => O-Phospho-L-homoserine. ATP + L-Homoserine <=> ADP + O-Phospho-L-homoserine (R01771, EC 2.7.1.39). Catalysed by homoserine kinase: Y11_38321.
5) O-Phospho-L-homoserine => L-Threonine. O-Phospho-L-homoserine + H2O <=> L-Threonine + Orthophosphate (R01466, EC 4.2.3.1). Catalysed by threonine synthase: Y11_38331.

## Serine biosynthesis, glycerate-3P => serine (module M00020, complete in this genome)
1) 3-Phospho-D-glycerate <=> 3-Phosphonooxypyruvate. 3-Phospho-D-glycerate + NAD+ <=> 3-Phosphonooxypyruvate + NADH + H+ (R01513, EC 1.1.1.95). Catalysed by D-3-phosphoglycerate dehydrogenase / 2-oxoglutarate reductase: Y11_23031.
2) 3-Phosphonooxypyruvate <=> O-Phospho-L-serine. O-Phospho-L-serine + 2-Oxoglutarate <=> 3-Phosphonooxypyruvate + L-Glutamate (R04173, EC 2.6.1.52). Catalysed by phosphoserine aminotransferase: Y11_04181.
3) O-Phospho-L-serine => L-Serine. O-Phospho-L-serine + H2O <=> L-Serine + Orthophosphate (R00582, EC 3.1.3.3). Catalysed by phosphoserine phosphatase: Y11_38101.

## Glycine cleavage system (module M00621, complete in this genome)
1) Glycine + Lipoylprotein <=> [Protein]-S8-aminomethyldihydrolipoyllysine + CO2 (R03425, EC 1.4.4.2). Catalysed by glycine cleavage system P protein (glycine dehydrogenase): Y11_39921.
2) [Protein]-S8-aminomethyldihydrolipoyllysine + Tetrahydrofolate <=> Dihydrolipoylprotein + 5,10-Methylenetetrahydrofolate + Ammonia (R04125, EC 2.1.2.10). Catalysed by glycine cleavage system T protein (aminomethyltransferase): Y11_39901.
3) Dihydrolipoylprotein => Lipoylprotein. Dihydrolipoylprotein + NAD+ <=> Lipoylprotein + NADH + H+ (R03815, EC 1.8.1.4). Catalysed by dihydrolipoyl dehydrogenase: Y11_27971, Y11_39321.
4) From the substrate of step 2: Glycine + Tetrahydrofolate => Ammonia + 5,10-Methylenetetrahydrofolate. Glycine + Tetrahydrofolate + NAD+ <=> 5,10-Methylenetetrahydrofolate + Ammonia + CO2 + NADH + H+ (R01221, EC 1.4.1.27). Catalysed by glycine cleavage system P protein (glycine dehydrogenase): Y11_39921; dihydrolipoyl dehydrogenase: Y11_27971, Y11_39321; glycine cleavage system T protein (aminomethyltransferase): Y11_39901; glycine cleavage system H protein: Y11_39911.

## Cysteine biosynthesis, homocysteine + serine => cysteine (module M00338, complete in this genome)
1) L-Serine + L-Homocysteine => L-Cystathionine. L-Serine + L-Homocysteine <=> L-Cystathionine + H2O (R01290, EC 4.2.1.22). Catalysed by cystathionine beta-synthase: Y11_03511.
2) L-Cystathionine <=> L-Cysteine. L-Cystathionine + H2O <=> L-Cysteine + Ammonia + 2-Oxobutanoate (R01001, EC 4.4.1.1). Catalysed by cystathionine gamma-lyase: Y11_03501.

## Further reactions
  Glycine <=> L-Serine. 5,10-Methylenetetrahydrofolate + Glycine + H2O <=> Tetrahydrofolate + L-Serine (R00945, EC 2.1.2.1). Catalysed by glycine hydroxymethyltransferase: Y11_42631.
  L-Serine => Pyruvate. L-Serine <=> Pyruvate + Ammonia (R00220, EC 4.3.1.17, 4.3.1.19). Catalysed by L-serine dehydratase: Y11_03541, Y11_06341; threonine dehydratase: Y11_30141, Y11_33461, Y11_35761.
  L-Threonine <=> Glycine. L-Threonine <=> Glycine + Acetaldehyde (R00751, EC 4.1.2.48). Catalysed by threonine aldolase: Y11_03811.
  Glycine <=> L-2-Amino-3-oxobutanoic acid. Acetyl-CoA + Glycine <=> CoA + L-2-Amino-3-oxobutanoic acid (R00371, EC 2.3.1.29). Catalysed by glycine C-acetyltransferase: Y11_28881.
  Glycine <=> L-Allothreonine. L-Allothreonine <=> Glycine + Acetaldehyde (R06171, EC 4.1.2.48). Catalysed by threonine aldolase: Y11_03811.
  L-Allothreonine => L-2-Amino-3-oxobutanoic acid. L-Allothreonine + NADP+ <=> L-2-Amino-3-oxobutanoic acid + NADPH + H+ (R10851, EC 1.1.1.381). Catalysed by 3-hydroxy acid dehydrogenase / malonic semialdehyde reductase: Y11_09781.
  L-Threonine => 2-Oxobutanoate. L-Threonine <=> 2-Oxobutanoate + Ammonia (R00996, EC 4.3.1.19). Catalysed by threonine dehydratase: Y11_30141, Y11_33461, Y11_35761.
  L-Threonine => L-2-Amino-3-oxobutanoic acid. L-Threonine + NAD+ <=> L-2-Amino-3-oxobutanoic acid + NADH + H+ (R01465, EC 1.1.1.103). Catalysed by threonine 3-dehydrogenase: Y11_28871.
  L-Serine <=> D-Serine (R00589, EC 5.1.1.10). Catalysed by amino-acid racemase: Y11_01571.
  L-Serine => L-Cysteine. L-Serine + Hydrogen sulfide <=> L-Cysteine + H2O (R00891, EC 4.2.1.22). Catalysed by cystathionine beta-synthase: Y11_03511.
  L-Serine => Phosphatidylserine. CDP-diacylglycerol + L-Serine <=> CMP + Phosphatidylserine (R01800, EC 2.7.8.8). Catalysed by CDP-diacylglycerol---serine O-phosphatidyltransferase: Y11_21881.
  L-Serine => L-Tryptophan. L-Serine + Indoleglycerol phosphate <=> L-Tryptophan + D-Glyceraldehyde 3-phosphate + H2O (R02722, EC 4.2.1.20). Catalysed by tryptophan synthase alpha chain: Y11_10801; tryptophan synthase beta chain: Y11_10791.
  D-Glycerate <=> Hydroxypyruvate. D-Glycerate + NAD+ <=> Hydroxypyruvate + NADH + H+ (R01388, EC 1.1.1.81). Catalysed by glyoxylate/hydroxypyruvate/2-ketogluconate reductase: Y11_30241; glyoxylate/hydroxypyruvate reductase: glyoxylate (Y11_12471).
  D-Glycerate <=> Hydroxypyruvate. D-Glycerate + NADP+ <=> Hydroxypyruvate + NADPH + H+ (R01392, EC 1.1.1.79, 1.1.1.81). Catalysed by glyoxylate/hydroxypyruvate/2-ketogluconate reductase: Y11_30241; glyoxylate/hydroxypyruvate reductase: glyoxylate.
  D-Glycerate => 2-Phospho-D-glycerate. D-Glycerate + ATP <=> 2-Phospho-D-glycerate + ADP (R08572, EC 2.7.1.165). Catalysed by glycerate 2-kinase: Y11_35821.
  2-Phospho-D-glycerate <=> 3-Phospho-D-glycerate (R01518, EC 5.4.2.11, 5.4.2.12). Catalysed by 2,3-bisphosphoglycerate-dependent phosphoglycerate mutase: Y11_18401; 2,3-bisphosphoglycerate-independent phosphoglycerate mutase: Y11_28811; 2,3-bisphosphoglycerate-dependent phosphoglycerate mutase: Y11_38251.

## Modules complete in this genome
  Serine biosynthesis, glycerate-3P => serine (M00020)
  Cysteine biosynthesis, homocysteine + serine => cysteine (M00338)
  Threonine biosynthesis, aspartate => homoserine => threonine (M00018)
  Glycine cleavage system (M00621)
